Enterobacter-Hormaechei (paromita98/RECONSTRUCTION-OF-GENOME-SCALE-METABOLIC-MODEL): phosphatidylcholine biosynthesis II
Organism: Enterobacter hormaechei
9 reactions and 1 gene.

- CTP + Phosphocholine <=> PPi + CDPcholine in the cytosol. CTP:choline-phosphate cytidylyltransferase (EC 2.7.7.15), no gene assigned.
- CDPcholine + 1,2-Diacyl-sn-glycerol => H+ + CMP + Lecithin in the cytosol. CDP-choline:1,2-diacyl-sn-glycerol cholinephosphotransferase (EC 2.7.8.2, 2.7.8.16), no gene assigned.
- CDPcholine + 1-Alkyl-2-acetyl-sn-glycerol <=> H+ + CMP + 2-Acetyl-1-alkyl-sn-glycero-3-phosphocholine in the cytosol. CDP-choline:1-alkyl-2-acetylglycerol cholinephosphotransferase (EC 2.7.8.2, 2.7.8.16), no gene assigned.
- CDPcholine + 1-Alkyl-2-acylglycerol <=> H+ + CMP + 1-Radyl-2-acyl-sn-glycero-3-phosphocholine in the cytosol. rxn07266 (EC 2.7.8.2, 2.7.8.16), no gene assigned.
- CTP + 2-Trimethylaminoethylphosphonate <=> PPi + CMP-2-trimethylaminoethylphosphonate in the cytosol. CTP:choline-phosphate cytidylyltransferase (EC 2.7.7.15), no gene assigned.
- CMP-2-trimethylaminoethylphosphonate + 1,2-Diacyl-sn-glycerol <=> H+ + CMP + Diacylglyceryl-2-trimethylaminoethylphosphonate in the cytosol. CMP-N-trimethyl-2-aminoethylphosphonate:1,2-diacylglycerol cholinephosphotransferase (EC 2.7.8.2, 2.7.8.16), no gene assigned.
- S-Adenosyl-L-methionine + Phosphoethanolamine <=> H+ + S-Adenosyl-homocysteine + N-Methylethanolamine phosphate in the cytosol. S-Adenosyl-L-methionine:ethanolamine-phosphate N-methyltransferase (EC 2.1.1.103), encoded by NZ_CP035385_1_3608086_3607361.
- H+ + S-Adenosyl-homocysteine + Phosphocholine => S-Adenosyl-L-methionine + Phosphodimethylethanolamine in the cytosol. S-Adenosyl-L-methionine:phosphodimethylethanolamine N-methyltransferase (EC 2.1.1.103), encoded by NZ_CP035385_1_3608086_3607361.
- S-Adenosyl-L-methionine + N-Methylethanolamine phosphate => H+ + S-Adenosyl-homocysteine + Phosphodimethylethanolamine in the cytosol. S-Adenosyl-L-methionine:methylethanolamine phosphate N-methyltransferase (EC 2.1.1.103), encoded by NZ_CP035385_1_3608086_3607361.